MAGs_co_8030 (ParkinsonLab/ChickenGIT_modeling), a genome-scale metabolic model of an organism or community that the file does not name: subsystems with one or two reactions (part 2 of 2)

- NADP + Glycerol <-> H+ + NADPH + D-Glyceraldehyde in the cytosol. Glycerol:NADP+ oxidoreductase (EC 1.1.1.21, 1.1.1.139), encoded by MAGs_co_8030_fna65_3209_2370.
- D-Xylonate -> H2O + 2-Dehydro-3-deoxy-D-xylonate in the cytosol. D-Xylonate hydro-lyase (EC 4.2.1.82), encoded by MAGs_co_8030_fna2_42522_40870.
Subsystem: ethylene glycol biosynthesis (engineered)

- NADP + Glycerol <-> H+ + NADPH + D-Glyceraldehyde in the cytosol. Glycerol:NADP+ oxidoreductase (EC 1.1.1.21, 1.1.1.139), encoded by MAGs_co_8030_fna65_3209_2370.
Subsystem: erythritol biosynthesis I

- Ribose 1-phosphate <-> ribose-5-phosphate in the cytosol. D-Ribose 1,5-phosphomutase (EC 5.4.2.2, 2.7.5.1), encoded by MAGs_co_8030_fna5_6512_5205.
- Ribose 1-phosphate <-> alpha-D-Ribose 5-phosphate in the cytosol. D-Ribose 1,5-phosphomutase (EC 5.4.2.2, 2.7.5.1), encoded by MAGs_co_8030_fna5_6512_5205.
Subsystem: 2'-deoxy-alpha-D-ribose 1-phosphate degradation

- H2O + Uridine <-> Uracil + D-Ribose in the cytosol. Uridine ribohydrolase (EC 3.2.2.3), encoded by MAGs_co_8030_fna4_7962_9650.
- H2O + Uridine <-> Uracil + beta-D-Ribofuranose in the cytosol. Uridine ribohydrolase (EC 3.2.2.3), encoded by MAGs_co_8030_fna4_7962_9650.
Subsystem: pyrimidine ribonucleosides salvage II

- H2O + Uridine <-> Uracil + D-Ribose in the cytosol. Uridine ribohydrolase (EC 3.2.2.3), encoded by MAGs_co_8030_fna4_7962_9650.
- H2O + Uridine <-> Uracil + beta-D-Ribofuranose in the cytosol. Uridine ribohydrolase (EC 3.2.2.3), encoded by MAGs_co_8030_fna4_7962_9650.
Subsystem: pyrimidine ribonucleosides salvage III

- Isopentenyldiphosphate <-> DMAPP in the cytosol. Isopentenyl-diphosphate delta3-delta2-isomerase (EC 5.3.3.2), encoded by MAGs_co_8030_fna11_1339_2274.
- Isopentenyl phosphate <-> DMAP in the cytosol. Isopentenyl phosphate isomerase (EC 5.3.3.2), encoded by MAGs_co_8030_fna11_1339_2274.
Subsystem: methylerythritol phosphate pathway I

- Isopentenyldiphosphate <-> DMAPP in the cytosol. Isopentenyl-diphosphate delta3-delta2-isomerase (EC 5.3.3.2), encoded by MAGs_co_8030_fna11_1339_2274.
- Isopentenyl phosphate <-> DMAP in the cytosol. Isopentenyl phosphate isomerase (EC 5.3.3.2), encoded by MAGs_co_8030_fna11_1339_2274.
Subsystem: mono-trans, poly-cis decaprenyl phosphate biosynthesis

- Isopentenyldiphosphate <-> DMAPP in the cytosol. Isopentenyl-diphosphate delta3-delta2-isomerase (EC 5.3.3.2), encoded by MAGs_co_8030_fna11_1339_2274.
- Isopentenyl phosphate <-> DMAP in the cytosol. Isopentenyl phosphate isomerase (EC 5.3.3.2), encoded by MAGs_co_8030_fna11_1339_2274.
Subsystem: bisabolene biosynthesis (engineered)

- Isopentenyldiphosphate <-> DMAPP in the cytosol. Isopentenyl-diphosphate delta3-delta2-isomerase (EC 5.3.3.2), encoded by MAGs_co_8030_fna11_1339_2274.
- Isopentenyl phosphate <-> DMAP in the cytosol. Isopentenyl phosphate isomerase (EC 5.3.3.2), encoded by MAGs_co_8030_fna11_1339_2274.
Subsystem: methylerythritol phosphate pathway II

- 2-Oxoglutarate + Putrescine -> L-Glutamate + 4-Aminobutanal in the cytosol. putrescine:2-oxoglutarate aminotransferase (EC 2.6.1.82), encoded by MAGs_co_8030_fna3_23522_22389.
- 4-Aminobutanal <-> H2O + 1-Pyrroline in the cytosol. rxn05118 (EC 2.6.1.82), encoded by MAGs_co_8030_fna3_23522_22389.
Subsystem: putrescine degradation I

- H+ + H2O + Adenine -> NH3 + HYXN in the cytosol. Adenine aminohydrolase (EC 3.5.4.2), encoded by MAGs_co_8030_fna36_1354_2.
Subsystem: adenine salvage

- ATP + CoA + L-Malate -> ADP + Phosphate + Malyl-CoA in the cytosol. (S)-Malate:CoA ligase (ADP-forming) (EC 6.2.1.9), encoded by MAGs_co_8030_fna29_9732_8626 and MAGs_co_8030_fna61_7229_6372.
Subsystem: ethylmalonyl-CoA pathway

- PRPP + Nicotinamide -> PPi + Nicotinamide ribonucleotide in the cytosol. nicotinamide-D-ribonucleotide:diphosphate phospho-alpha-D-ribosyltransferase (EC 2.4.2.12), encoded by MAGs_co_8030_fna102_1340_2569.
Subsystem: NAD biosynthesis III (from nicotinamide)

- Carbamoylphosphate + Ornithine -> H+ + Phosphate + Citrulline in the cytosol. Carbamoyl-phosphate:L-ornithine carbamoyltransferase (EC 2.1.3.3), encoded by MAGs_co_8030_fna2_24650_25543.
Subsystem: L-citrulline degradation

- Carbamoylphosphate + Ornithine -> H+ + Phosphate + Citrulline in the cytosol. Carbamoyl-phosphate:L-ornithine carbamoyltransferase (EC 2.1.3.3), encoded by MAGs_co_8030_fna2_24650_25543.
Subsystem: L-ornithine degradation II (Stickland reaction)

- Carbamoylphosphate + Ornithine -> H+ + Phosphate + Citrulline in the cytosol. Carbamoyl-phosphate:L-ornithine carbamoyltransferase (EC 2.1.3.3), encoded by MAGs_co_8030_fna2_24650_25543.
Subsystem: PWY-8187

- Carbamoylphosphate + Ornithine -> H+ + Phosphate + Citrulline in the cytosol. Carbamoyl-phosphate:L-ornithine carbamoyltransferase (EC 2.1.3.3), encoded by MAGs_co_8030_fna2_24650_25543.
Subsystem: ARGDEGRAD-PWY2

- ATP + CoA + Benzoate -> H+ + PPi + AMP + Benzoyl-CoA in the cytosol. Benzoate:CoA ligase (AMP-forming) (EC 6.2.1.25), encoded by MAGs_co_8030_fna26_8204_9697.
Subsystem: benzoate degradation II (aerobic and anaerobic)

- NAD + 3-Phosphoglycerate <-> H+ + NADH + 3-Phosphonooxypyruvate in the cytosol. 3-Phospho-D-glycerate:NAD+ 2-oxidoreductase (EC 1.1.1.95), encoded by MAGs_co_8030_fna38_4633_3059.
Subsystem: L-serine biosynthesis I

- NAD + Ribitol 5-phosphate <-> 2 H+ + NADH + D-Ribulose5-phosphate in the cytosol. D-Ribitol-5-phosphate:NAD+ 2-oxidoreductase (EC 1.1.1.137), encoded by MAGs_co_8030_fna95_3793_2780.
- NADP + Ribitol 5-phosphate <-> 2 H+ + NADPH + D-Ribulose5-phosphate in the cytosol. D-Ribitol-5-phosphate:NADP+ 2-oxidoreductase (EC 1.1.1.137), encoded by MAGs_co_8030_fna95_3793_2780.
Subsystem: ribitol degradation II

- ATP + L-Glutamate + Methanamine -> H+ + ADP + Phosphate + N5-Methyl-L-glutamine in the cytosol. L-Glutamate:methylamine ligase (ADP-forming) (EC 6.3.4.12), encoded by MAGs_co_8030_fna88_5474_4161.
Subsystem: methylamine degradation II

- 2-Oxoglutarate + Taurine -> L-Glutamate + Sulfoacetaldehyde in the cytosol. Taurine:2-oxoglutarate aminotransferase (EC 2.6.1.55), encoded by MAGs_co_8030_fna3_23546_22410.
Subsystem: taurine degradation III

- L-Glutamine + Chorismate <-> L-Glutamate + ADC in the cytosol. chorismate:L-glutamine aminotransferase (EC 2.6.1.85, 6.3.5.8), encoded by MAGs_co_8030_fna81_4473_5960 and MAGs_co_8030_fna81_5960_6463.
Subsystem: 4-aminobenzoate biosynthesis

- L-Glutamine + Chorismate <-> L-Glutamate + ADC in the cytosol. chorismate:L-glutamine aminotransferase (EC 2.6.1.85, 6.3.5.8), encoded by MAGs_co_8030_fna81_4473_5960 and MAGs_co_8030_fna81_5960_6463.
Subsystem: chloramphenicol biosynthesis

- PRPP + Niacin -> PPi + Nicotinate ribonucleotide in the cytosol. Nicotinate D-ribonucleotide:diphosphate phosphoribosyltransferase (EC 6.3.4.21, 2.4.2.11), encoded by MAGs_co_8030_fna8_30684_29581.
- H2O + ATP + PRPP + Niacin -> H+ + ADP + Phosphate + PPi + Nicotinate ribonucleotide in the cytosol. nicotinic acid mononucleotide pyrophosphorylase (EC 6.3.4.21, 2.4.2.11), encoded by MAGs_co_8030_fna8_30684_29581.
Subsystem: NAD salvage pathway I (PNC VI cycle)

- Oxaloacetate + Pretyrosine <-> L-Aspartate + Prephenate in the cytosol. L-arogenate:2-oxoglutarate aminotransferase (EC 2.6.1.78), encoded by MAGs_co_8030_fna6_38294_37197.
- 2-Oxoglutarate + Pretyrosine <-> L-Glutamate + Prephenate in the cytosol. L-arogenate:2-oxoglutarate aminotransferase (EC 2.6.1.79), encoded by MAGs_co_8030_fna6_38285_37224.
Subsystem: L-tyrosine biosynthesis II

- Oxaloacetate + Pretyrosine <-> L-Aspartate + Prephenate in the cytosol. L-arogenate:2-oxoglutarate aminotransferase (EC 2.6.1.78), encoded by MAGs_co_8030_fna6_38294_37197.
- 2-Oxoglutarate + Pretyrosine <-> L-Glutamate + Prephenate in the cytosol. L-arogenate:2-oxoglutarate aminotransferase (EC 2.6.1.79), encoded by MAGs_co_8030_fna6_38285_37224.
Subsystem: L-phenylalanine biosynthesis II

- Oxaloacetate + Pretyrosine <-> L-Aspartate + Prephenate in the cytosol. L-arogenate:2-oxoglutarate aminotransferase (EC 2.6.1.78), encoded by MAGs_co_8030_fna6_38294_37197.
- 2-Oxoglutarate + Pretyrosine <-> L-Glutamate + Prephenate in the cytosol. L-arogenate:2-oxoglutarate aminotransferase (EC 2.6.1.79), encoded by MAGs_co_8030_fna6_38285_37224.
Subsystem: L-tyrosine biosynthesis III

- D-mannose-6-phosphate <-> D-Mannose1-phosphate in the cytosol. D-Mannose 6-phosphate 1,6-phosphomutase (EC 5.4.2.8, 2.7.5.7), encoded by MAGs_co_8030_fna5_6512_5205.
Subsystem: GDP-mannose biosynthesis

- D-mannose-6-phosphate <-> D-Mannose1-phosphate in the cytosol. D-Mannose 6-phosphate 1,6-phosphomutase (EC 5.4.2.8, 2.7.5.7), encoded by MAGs_co_8030_fna5_6512_5205.
Subsystem: beta-(1,4)-mannan degradation

- D-mannose-6-phosphate <-> D-Mannose1-phosphate in the cytosol. D-Mannose 6-phosphate 1,6-phosphomutase (EC 5.4.2.8, 2.7.5.7), encoded by MAGs_co_8030_fna5_6512_5205.
Subsystem: beta-1,4-D-mannosyl-N-acetyl-D-glucosamine degradation

- 2-Oxoglutarate + L-2-Aminoadipate <-> L-Glutamate + 2-Oxoadipate in the cytosol. L-2-Aminoadipate:2-oxoglutarate aminotransferase (EC 2.6.1.39), encoded by MAGs_co_8030_fna6_38294_37197.
Subsystem: L-lysine degradation V

- 6-Phospho-D-gluconate -> H2O + 2-Keto-3-deoxy-6-phosphogluconate in the cytosol. 6-Phospho-D-gluconate hydro-lyase(2-dehydro-3-deoxy-6-phospho-D-gluconate-forming) (EC 4.2.1.12), encoded by MAGs_co_8030_fna2_42522_40873.
- 6-Phospho-D-gluconate -> H2O + 2-Dehydro-3-deoxy-D-galactonate 6-phosphate in the cytosol. 6-Phospho-D-gluconate hydro-lyase(2-dehydro-3-deoxy-6-phospho-D-gluconate-forming) (EC 4.2.1.12), encoded by MAGs_co_8030_fna2_42522_40873.
Subsystem: Entner-Doudoroff shunt

- D-Glucosamine1-phosphate <-> D-Glucosamine phosphate in the cytosol. D-Glucosamine 1-phosphate 1,6-phosphomutase (EC 5.4.2.10), encoded by MAGs_co_8030_fna21_2848_1553 or MAGs_co_8030_fna5_6512_5205.
Subsystem: peptidoglycan recycling I

- D-Glucosamine1-phosphate <-> D-Glucosamine phosphate in the cytosol. D-Glucosamine 1-phosphate 1,6-phosphomutase (EC 5.4.2.10), encoded by MAGs_co_8030_fna21_2848_1553 or MAGs_co_8030_fna5_6512_5205.
Subsystem: CMP-legionaminate biosynthesis I

- D-Glucosamine1-phosphate <-> D-Glucosamine phosphate in the cytosol. D-Glucosamine 1-phosphate 1,6-phosphomutase (EC 5.4.2.10), encoded by MAGs_co_8030_fna21_2848_1553 or MAGs_co_8030_fna5_6512_5205.
Subsystem: UDP-N-acetyl-D-glucosamine biosynthesis I

- ATP + CoA + Ferulate -> H+ + PPi + AMP + Feruloyl-CoA in the cytosol. Ferulate:CoA ligase (AMP-forming) (EC 6.2.1.34), encoded by MAGs_co_8030_fna27_17243_15195.
Subsystem: ferulate degradation

- 2-Oxoglutarate + 5-Aminopentanoate <-> L-Glutamate + 5-Oxopentanoate in the cytosol. 5-Aminopentanoate:2-oxoglutarate aminotransferase (EC 2.6.1.48), encoded by MAGs_co_8030_fna3_23522_22389.
Subsystem: L-lysine degradation IV

- NADP + Shikimate <-> H+ + NADPH + 3-Dehydroshikimate in the cytosol. Shikimate:NADP+ 3-oxidoreductase (EC 1.1.1.25), encoded by MAGs_co_8030_fna9_21922_22734.
Subsystem: quinate degradation II

- D-Xylonate -> H2O + 2-Dehydro-3-deoxy-D-xylonate in the cytosol. D-Xylonate hydro-lyase (EC 4.2.1.82), encoded by MAGs_co_8030_fna2_42522_40870.
Subsystem: D-xylose degradation V

- D-Xylonate -> H2O + 2-Dehydro-3-deoxy-D-xylonate in the cytosol. D-Xylonate hydro-lyase (EC 4.2.1.82), encoded by MAGs_co_8030_fna2_42522_40870.
Subsystem: D-xylose degradation VI

- L-Arabinonate -> H2O + 2-Dehydro-3-deoxy-L-pentonate in the cytosol. L-Arabinonate hydro-lyase (EC 4.2.1.25), encoded by MAGs_co_8030_fna2_42522_40873.
Subsystem: L-arabinose degradation III

- L-Arabinonate -> H2O + 2-Dehydro-3-deoxy-L-pentonate in the cytosol. L-Arabinonate hydro-lyase (EC 4.2.1.25), encoded by MAGs_co_8030_fna2_42522_40873.
Subsystem: L-arabinose degradation V

- ATP + CoA + PACT -> 2 H+ + PPi + AMP + Phenylacetyl-CoA in the cytosol. Phenylacetate:CoA ligase (EC 6.2.1.30, 6.2.1.21), encoded by MAGs_co_8030_fna6_5359_4091.
Subsystem: phenylacetate degradation I (aerobic)

- ATP + CoA + PACT -> 2 H+ + PPi + AMP + Phenylacetyl-CoA in the cytosol. Phenylacetate:CoA ligase (EC 6.2.1.30, 6.2.1.21), encoded by MAGs_co_8030_fna6_5359_4091.
Subsystem: phenylacetate degradation II (anaerobic)

- NADP + 1,2-Propanediol <-> H+ + NADPH + Lactaldehyde in the cytosol. Propane-1,2-diol:NAD+ 1-oxidoreductase (EC 1.1.1.21, 1.1.1.139), encoded by MAGs_co_8030_fna65_3209_2370.
- NADP + (2S)-propane-1,2-diol <-> H+ + NADPH + L-Lactaldehyde in the cytosol. Propane-1,2-diol:NAD+ 1-oxidoreductase (EC 1.1.1.21, 1.1.1.139), encoded by MAGs_co_8030_fna65_3209_2370.
Subsystem: 1,2-propanediol biosynthesis from lactate (engineered)

- dTDPglucose -> H2O + dTDP-4-oxo-6-deoxy-D-glucose in the cytosol. dTDPglucose 4,6-hydro-lyase (EC 4.2.1.46), encoded by MAGs_co_8030_fna15_346_1269.
Subsystem: dTDP-D-forosamine biosynthesis

- dTDPglucose -> H2O + dTDP-4-oxo-6-deoxy-D-glucose in the cytosol. dTDPglucose 4,6-hydro-lyase (EC 4.2.1.46), encoded by MAGs_co_8030_fna15_346_1269.
Subsystem: dTDP-D-desosamine biosynthesis

- dTDPglucose -> H2O + dTDP-4-oxo-6-deoxy-D-glucose in the cytosol. dTDPglucose 4,6-hydro-lyase (EC 4.2.1.46), encoded by MAGs_co_8030_fna15_346_1269.
Subsystem: dTDP-3-acetamido-alpha-D-fucose biosynthesis

- dTDPglucose -> H2O + dTDP-4-oxo-6-deoxy-D-glucose in the cytosol. dTDPglucose 4,6-hydro-lyase (EC 4.2.1.46), encoded by MAGs_co_8030_fna15_346_1269.
Subsystem: dTDP-D-olivose, dTDP-D-oliose and dTDP-D-mycarose biosynthesis

- dTDPglucose -> H2O + dTDP-4-oxo-6-deoxy-D-glucose in the cytosol. dTDPglucose 4,6-hydro-lyase (EC 4.2.1.46), encoded by MAGs_co_8030_fna15_346_1269.
Subsystem: dTDP-L-olivose biosynthesis

- dTDPglucose -> H2O + dTDP-4-oxo-6-deoxy-D-glucose in the cytosol. dTDPglucose 4,6-hydro-lyase (EC 4.2.1.46), encoded by MAGs_co_8030_fna15_346_1269.
Subsystem: dTDP-L-mycarose biosynthesis

- dTDPglucose -> H2O + dTDP-4-oxo-6-deoxy-D-glucose in the cytosol. dTDPglucose 4,6-hydro-lyase (EC 4.2.1.46), encoded by MAGs_co_8030_fna15_346_1269.
Subsystem: dTDP-L-megosamine biosynthesis

- dTDPglucose -> H2O + dTDP-4-oxo-6-deoxy-D-glucose in the cytosol. dTDPglucose 4,6-hydro-lyase (EC 4.2.1.46), encoded by MAGs_co_8030_fna15_346_1269.
Subsystem: dTDP-4-O-demethyl-beta-L-noviose biosynthesis

- dTDPglucose -> H2O + dTDP-4-oxo-6-deoxy-D-glucose in the cytosol. dTDPglucose 4,6-hydro-lyase (EC 4.2.1.46), encoded by MAGs_co_8030_fna15_346_1269.
Subsystem: dTDP-D-beta-fucofuranose biosynthesis

- dTDPglucose -> H2O + dTDP-4-oxo-6-deoxy-D-glucose in the cytosol. dTDPglucose 4,6-hydro-lyase (EC 4.2.1.46), encoded by MAGs_co_8030_fna15_346_1269.
Subsystem: dTDP-N-acetylthomosamine biosynthesis

- dTDPglucose -> H2O + dTDP-4-oxo-6-deoxy-D-glucose in the cytosol. dTDPglucose 4,6-hydro-lyase (EC 4.2.1.46), encoded by MAGs_co_8030_fna15_346_1269.
Subsystem: dTDP-N-acetylviosamine biosynthesis

- dTDPglucose -> H2O + dTDP-4-oxo-6-deoxy-D-glucose in the cytosol. dTDPglucose 4,6-hydro-lyase (EC 4.2.1.46), encoded by MAGs_co_8030_fna15_346_1269.
- L-Glutamate + dTDP-3-oxo-6-deoxy-D-glucose <-> 2-Oxoglutarate + dTDP-3-amino-3,6-dideoxy-D-glucose in the cytosol. dTDP-3-amino-3,6-dideoxy-alpha-D-glucopyranose:2-oxoglutarate aminotransferase (EC 2.6.1.89), encoded by MAGs_co_8030_fna12_13932_12964.
Subsystem: dTDP-3-acetamido-3,6-dideoxy-alpha-D-glucose biosynthesis

- dTDPglucose -> H2O + dTDP-4-oxo-6-deoxy-D-glucose in the cytosol. dTDPglucose 4,6-hydro-lyase (EC 4.2.1.46), encoded by MAGs_co_8030_fna15_346_1269.
Subsystem: dTDP-6-deoxy-alpha-D-allose biosynthesis

- dTDPglucose -> H2O + dTDP-4-oxo-6-deoxy-D-glucose in the cytosol. dTDPglucose 4,6-hydro-lyase (EC 4.2.1.46), encoded by MAGs_co_8030_fna15_346_1269.
- L-Glutamate + dTDP-3-oxo-6-deoxy-D-glucose <-> 2-Oxoglutarate + dTDP-3-amino-3,6-dideoxy-D-glucose in the cytosol. dTDP-3-amino-3,6-dideoxy-alpha-D-glucopyranose:2-oxoglutarate aminotransferase (EC 2.6.1.89), encoded by MAGs_co_8030_fna12_13932_12964.
Subsystem: dTDP-alpha-D-mycaminose biosynthesis

- dTDPglucose -> H2O + dTDP-4-oxo-6-deoxy-D-glucose in the cytosol. dTDPglucose 4,6-hydro-lyase (EC 4.2.1.46), encoded by MAGs_co_8030_fna15_346_1269.
Subsystem: dTDP-beta-L-4-epi-vancosamine biosynthesis

- dTDPglucose -> H2O + dTDP-4-oxo-6-deoxy-D-glucose in the cytosol. dTDPglucose 4,6-hydro-lyase (EC 4.2.1.46), encoded by MAGs_co_8030_fna15_346_1269.
Subsystem: dTDP-beta-L-digitoxose biosynthesis

- dTDPglucose -> H2O + dTDP-4-oxo-6-deoxy-D-glucose in the cytosol. dTDPglucose 4,6-hydro-lyase (EC 4.2.1.46), encoded by MAGs_co_8030_fna15_346_1269.
Subsystem: dTDP-D-ravidosamine and dTDP-4-acetyl-D-ravidosamine biosynthesis

- dTDPglucose -> H2O + dTDP-4-oxo-6-deoxy-D-glucose in the cytosol. dTDPglucose 4,6-hydro-lyase (EC 4.2.1.46), encoded by MAGs_co_8030_fna15_346_1269.
Subsystem: dTDP-L-daunosamine biosynthesis

- dTDPglucose -> H2O + dTDP-4-oxo-6-deoxy-D-glucose in the cytosol. dTDPglucose 4,6-hydro-lyase (EC 4.2.1.46), encoded by MAGs_co_8030_fna15_346_1269.
Subsystem: dTDP-sibirosamine biosynthesis

- CTP + Ribitol 5-phosphate <-> H+ + PPi + CDP-ribitol in the cytosol. CTP:D-ribitol-5-phosphate cytidylyltransferase (EC 2.7.7.40), encoded by MAGs_co_8030_fna95_4501_3806.
Subsystem: PWY-8416

- D-Galactonate -> H2O + 2-Dehydro-3-deoxy-D-galactonate in the cytosol. D-Galactonate hydro-lyase (EC 4.2.1.140, 4.2.1.6), encoded by MAGs_co_8030_fna2_42522_40873.
Subsystem: D-galactonate degradation

- ATP + CoA + Pimelate -> H+ + PPi + AMP + Pimeloyl-CoA in the cytosol. 6-Carboxyhyxanoate:CoA ligase (AMP-forming) (EC 6.2.1.14), encoded by MAGs_co_8030_fna27_17243_15195.
Subsystem: 8-amino-7-oxononanoate biosynthesis III

- 4-Methyl-5--2-phosphoethyl-thiazole + 4-Amino-2-methyl-5-diphosphomethylpyrimidine -> PPi + Thiamine phosphate in the cytosol. 2-methyl-4-amino-5-hydroxymethylpyrimidine-diphosphate:4-methyl-5-(2-phosphoethyl)-thiazole 2-methyl-4-aminopyridine-5-methenyltransferase (EC 2.5.1.3), encoded by MAGs_co_8030_fna29_3866_4459.
- H+ + 4-Amino-2-methyl-5-diphosphomethylpyrimidine + 2-(2-Carboxy-4-methylthiazol-5-yl)ethyl phosphate -> CO2 + PPi + Thiamine phosphate in the cytosol. thiamine-phosphate diphosphorylase (EC 2.5.1.3), encoded by MAGs_co_8030_fna29_3866_4459.
Subsystem: thiamine diphosphate biosynthesis II (Bacillus)

- 4-Methyl-5--2-phosphoethyl-thiazole + 4-Amino-2-methyl-5-diphosphomethylpyrimidine -> PPi + Thiamine phosphate in the cytosol. 2-methyl-4-amino-5-hydroxymethylpyrimidine-diphosphate:4-methyl-5-(2-phosphoethyl)-thiazole 2-methyl-4-aminopyridine-5-methenyltransferase (EC 2.5.1.3), encoded by MAGs_co_8030_fna29_3866_4459.
- H+ + 4-Amino-2-methyl-5-diphosphomethylpyrimidine + 2-(2-Carboxy-4-methylthiazol-5-yl)ethyl phosphate -> CO2 + PPi + Thiamine phosphate in the cytosol. thiamine-phosphate diphosphorylase (EC 2.5.1.3), encoded by MAGs_co_8030_fna29_3866_4459.
Subsystem: thiamine diphosphate biosynthesis I (E. coli)

- 4-Methyl-5--2-phosphoethyl-thiazole + 4-Amino-2-methyl-5-diphosphomethylpyrimidine -> PPi + Thiamine phosphate in the cytosol. 2-methyl-4-amino-5-hydroxymethylpyrimidine-diphosphate:4-methyl-5-(2-phosphoethyl)-thiazole 2-methyl-4-aminopyridine-5-methenyltransferase (EC 2.5.1.3), encoded by MAGs_co_8030_fna29_3866_4459.
- H+ + 4-Amino-2-methyl-5-diphosphomethylpyrimidine + 2-(2-Carboxy-4-methylthiazol-5-yl)ethyl phosphate -> CO2 + PPi + Thiamine phosphate in the cytosol. thiamine-phosphate diphosphorylase (EC 2.5.1.3), encoded by MAGs_co_8030_fna29_3866_4459.
Subsystem: thiamine diphosphate biosynthesis III (Staphylococcus)

- 4-Methyl-5--2-phosphoethyl-thiazole + 4-Amino-2-methyl-5-diphosphomethylpyrimidine -> PPi + Thiamine phosphate in the cytosol. 2-methyl-4-amino-5-hydroxymethylpyrimidine-diphosphate:4-methyl-5-(2-phosphoethyl)-thiazole 2-methyl-4-aminopyridine-5-methenyltransferase (EC 2.5.1.3), encoded by MAGs_co_8030_fna29_3866_4459.
- H+ + 4-Amino-2-methyl-5-diphosphomethylpyrimidine + 2-(2-Carboxy-4-methylthiazol-5-yl)ethyl phosphate -> CO2 + PPi + Thiamine phosphate in the cytosol. thiamine-phosphate diphosphorylase (EC 2.5.1.3), encoded by MAGs_co_8030_fna29_3866_4459.
Subsystem: thiamine salvage IV (yeast)

- D-Citramalate <-> H2O + Citraconate in the cytosol. (R)-2-Methylmalate hydro-lyase (EC 4.2.1.35), encoded by MAGs_co_8030_fna2_98583_97348 or MAGs_co_8030_fna41_5362_6612.
Subsystem: 2,5-xylenol and 3,5-xylenol degradation

- 2-Oxoglutarate + N2-Succinyl-L-ornithine <-> L-Glutamate + N-Succinyl-L-glutamate 5-semialdehyde in the cytosol. N2-succinyl-L-ornithine:2-oxoglutarate 5-aminotransferase (EC 2.6.1.81), encoded by MAGs_co_8030_fna3_23522_22389.
Subsystem: L-arginine degradation II (AST pathway)

- Iminoaspartate + Glycerone-phosphate -> 2 H2O + Phosphate + Quinolinate in the cytosol. glycerone phosphate:iminosuccinate alkyltransferase (cyclizing) (EC 2.5.1.72), encoded by MAGs_co_8030_fna13_20820_21716.
Subsystem: NAD de novo biosynthesis IV (anaerobic)

- Iminoaspartate + Glycerone-phosphate -> 2 H2O + Phosphate + Quinolinate in the cytosol. glycerone phosphate:iminosuccinate alkyltransferase (cyclizing) (EC 2.5.1.72), encoded by MAGs_co_8030_fna13_20820_21716.
Subsystem: NAD de novo biosynthesis III

- GAR + 10-Formyltetrahydrofolate <-> H+ + Tetrahydrofolate + N-Formyl-GAR in the cytosol. 10-Formyltetrahydrofolate:5'-phosphoribosylglycinamide formyltransferase (EC 2.1.2.2), no gene assigned.
Subsystem: tetrahydrofolate salvage from 5,10-methenyltetrahydrofolate

- 4 H2O + 4 ATP + 4 L-Glutamine + Adenosyl cobyrinate diamide -> 4 H+ + 4 ADP + 4 Phosphate + 4 L-Glutamate + Adenosylcobyric acid in the cytosol. adenosylcobyric acid synthase (glutamine-hydrolysing) (EC 6.3.5.10), encoded by MAGs_co_8030_fna121_1063_2571.
Subsystem: adenosylcobinamide-GDP biosynthesis from cobyrinate a,c-diamide

- Phosphate + Sulfoacetaldehyde -> Sulfite + Acetylphosphate in the cytosol. acetyl-phosphate:sulfite S-acetyltransferase (acyl-phosphate hydrolysing, 2-oxoethyl-forming) (EC 2.3.3.15, 4.4.1.12), encoded by MAGs_co_8030_fna2_22438_20828.
Subsystem: sulfoacetaldehyde degradation I

- H+ + 3-Sulfopyruvate -> CO2 + Sulfoacetaldehyde in the cytosol. sulfopyruvate carboxy-lyase (EC 4.1.1.79), no gene assigned.
- Phosphate + Sulfoacetaldehyde -> Sulfite + Acetylphosphate in the cytosol. acetyl-phosphate:sulfite S-acetyltransferase (acyl-phosphate hydrolysing, 2-oxoethyl-forming) (EC 2.3.3.15, 4.4.1.12), encoded by MAGs_co_8030_fna2_22438_20828.
Subsystem: sulfolactate degradation II

- H+ + 3-Sulfopyruvate -> CO2 + Sulfoacetaldehyde in the cytosol. sulfopyruvate carboxy-lyase (EC 4.1.1.79), no gene assigned.
Subsystem: coenzyme M biosynthesis I

- Acetyl-CoA + carboxybiotin -> Malonyl-CoA + BIOT in the cytosol. Acetyl-CoA carbon-dioxide ligase (EC 2.1.3.15), encoded by MAGs_co_8030_fna23_13988_12612.
- Acetyl-CoA + Carboxybiotin-carboxyl-carrier protein -> Malonyl-CoA + Holo-[carboxylase] in the cytosol. Acetyl-CoA:carbon-dioxide ligase (ADP-forming) (EC 2.1.3.15), encoded by MAGs_co_8030_fna23_13988_12612.
Subsystem: fatty acid biosynthesis initiation I

- Acetyl-CoA + carboxybiotin -> Malonyl-CoA + BIOT in the cytosol. Acetyl-CoA carbon-dioxide ligase (EC 2.1.3.15), encoded by MAGs_co_8030_fna23_13988_12612.
- Acetyl-CoA + Carboxybiotin-carboxyl-carrier protein -> Malonyl-CoA + Holo-[carboxylase] in the cytosol. Acetyl-CoA:carbon-dioxide ligase (ADP-forming) (EC 2.1.3.15), encoded by MAGs_co_8030_fna23_13988_12612.
Subsystem: candicidin biosynthesis

- CoA + 2-Oxobutyrate + 2 Oxidizedferredoxin -> CO2 + H+ + Propionyl-CoA + 2 Reducedferredoxin in the cytosol. 2-oxobutanoate:ferredoxin 2-oxidoreductase (CoA-propionylating) (EC 1.2.7.7), encoded by MAGs_co_8030_fna26_10017_11063 or MAGs_co_8030_fna29_12301_11186.
Subsystem: pyruvate fermentation to butanoate

- CoA + 2-Oxobutyrate + 2 Oxidizedferredoxin -> CO2 + H+ + Propionyl-CoA + 2 Reducedferredoxin in the cytosol. 2-oxobutanoate:ferredoxin 2-oxidoreductase (CoA-propionylating) (EC 1.2.7.7), encoded by MAGs_co_8030_fna26_10017_11063 or MAGs_co_8030_fna29_12301_11186.
Subsystem: reductive monocarboxylic acid cycle

- CoA + 2-Oxobutyrate + 2 Oxidizedferredoxin -> CO2 + H+ + Propionyl-CoA + 2 Reducedferredoxin in the cytosol. 2-oxobutanoate:ferredoxin 2-oxidoreductase (CoA-propionylating) (EC 1.2.7.7), encoded by MAGs_co_8030_fna26_10017_11063 or MAGs_co_8030_fna29_12301_11186.
Subsystem: pyruvate fermentation to acetone

- CoA + 2-Oxobutyrate + 2 Oxidizedferredoxin -> CO2 + H+ + Propionyl-CoA + 2 Reducedferredoxin in the cytosol. 2-oxobutanoate:ferredoxin 2-oxidoreductase (CoA-propionylating) (EC 1.2.7.7), encoded by MAGs_co_8030_fna26_10017_11063 or MAGs_co_8030_fna29_12301_11186.
Subsystem: pyruvate fermentation to hexanol (engineered)

- CoA + 2-Oxobutyrate + 2 Oxidizedferredoxin -> CO2 + H+ + Propionyl-CoA + 2 Reducedferredoxin in the cytosol. 2-oxobutanoate:ferredoxin 2-oxidoreductase (CoA-propionylating) (EC 1.2.7.7), encoded by MAGs_co_8030_fna26_10017_11063 or MAGs_co_8030_fna29_12301_11186.
Subsystem: isopropanol biosynthesis (engineered)

- CoA + 2-Oxobutyrate + 2 Oxidizedferredoxin -> CO2 + H+ + Propionyl-CoA + 2 Reducedferredoxin in the cytosol. 2-oxobutanoate:ferredoxin 2-oxidoreductase (CoA-propionylating) (EC 1.2.7.7), encoded by MAGs_co_8030_fna26_10017_11063 or MAGs_co_8030_fna29_12301_11186.
Subsystem: PWY-8189

- CoA + 2-Oxobutyrate + 2 Oxidizedferredoxin -> CO2 + H+ + Propionyl-CoA + 2 Reducedferredoxin in the cytosol. 2-oxobutanoate:ferredoxin 2-oxidoreductase (CoA-propionylating) (EC 1.2.7.7), encoded by MAGs_co_8030_fna26_10017_11063 or MAGs_co_8030_fna29_12301_11186.
Subsystem: PWY-8275

- CoA + 2-Oxobutyrate + 2 Oxidizedferredoxin -> CO2 + H+ + Propionyl-CoA + 2 Reducedferredoxin in the cytosol. 2-oxobutanoate:ferredoxin 2-oxidoreductase (CoA-propionylating) (EC 1.2.7.7), encoded by MAGs_co_8030_fna26_10017_11063 or MAGs_co_8030_fna29_12301_11186.
Subsystem: lactate fermentation to acetate, CO2 and hydrogen (Desulfovibrionales)

- ATP + L-Serine + tRNA(Ser) <-> 2 H+ + PPi + AMP + L-Seryl-tRNA(Ser) in the cytosol. L-Serine:tRNA(Ser) ligase (AMP-forming) (EC 6.1.1.11), encoded by MAGs_co_8030_fna6_22488_23750.
Subsystem: L-selenocysteine biosynthesis I (bacteria)

- H2O + Dodecanoyl-ACP -> H+ + ddca + ACP in the cytosol. Dodecanoyl-[acyl-carrier-protein] hydrolase (EC 3.1.2.21), encoded by MAGs_co_8030_fna4_36151_33743.
Subsystem: acyl-[acyl-carrier protein] thioesterase pathway

- H2O + Dodecanoyl-ACP -> H+ + ddca + ACP in the cytosol. Dodecanoyl-[acyl-carrier-protein] hydrolase (EC 3.1.2.21), encoded by MAGs_co_8030_fna4_36151_33743.
Subsystem: palmitoleate biosynthesis II (plants and bacteria)

- H2O + Dodecanoyl-ACP -> H+ + ddca + ACP in the cytosol. Dodecanoyl-[acyl-carrier-protein] hydrolase (EC 3.1.2.21), encoded by MAGs_co_8030_fna4_36151_33743.
Subsystem: palmitate biosynthesis II (type II fatty acid synthase)

- H2O + Dodecanoyl-ACP -> H+ + ddca + ACP in the cytosol. Dodecanoyl-[acyl-carrier-protein] hydrolase (EC 3.1.2.21), encoded by MAGs_co_8030_fna4_36151_33743.
Subsystem: cis-vaccenate biosynthesis

- H2O + Dodecanoyl-ACP -> H+ + ddca + ACP in the cytosol. Dodecanoyl-[acyl-carrier-protein] hydrolase (EC 3.1.2.21), encoded by MAGs_co_8030_fna4_36151_33743.
Subsystem: stearate biosynthesis II (bacteria and plants)

- H2O + Dodecanoyl-ACP -> H+ + ddca + ACP in the cytosol. Dodecanoyl-[acyl-carrier-protein] hydrolase (EC 3.1.2.21), encoded by MAGs_co_8030_fna4_36151_33743.
Subsystem: palmitate biosynthesis I (type I fatty acid synthase)

- H2O + Dodecanoyl-ACP -> H+ + ddca + ACP in the cytosol. Dodecanoyl-[acyl-carrier-protein] hydrolase (EC 3.1.2.21), encoded by MAGs_co_8030_fna4_36151_33743.
Subsystem: palmitoleate biosynthesis I (from (5Z)-dodec-5-enoate)

- H2O + Dodecanoyl-ACP -> H+ + ddca + ACP in the cytosol. Dodecanoyl-[acyl-carrier-protein] hydrolase (EC 3.1.2.21), encoded by MAGs_co_8030_fna4_36151_33743.
Subsystem: bacterial bioluminescence

- H2O + Dodecanoyl-ACP -> H+ + ddca + ACP in the cytosol. Dodecanoyl-[acyl-carrier-protein] hydrolase (EC 3.1.2.21), encoded by MAGs_co_8030_fna4_36151_33743.
Subsystem: mycobacterial sulfolipid biosynthesis

- H2O + Dodecanoyl-ACP -> H+ + ddca + ACP in the cytosol. Dodecanoyl-[acyl-carrier-protein] hydrolase (EC 3.1.2.21), encoded by MAGs_co_8030_fna4_36151_33743.
Subsystem: PWY-8279

- H2O + Dodecanoyl-ACP -> H+ + ddca + ACP in the cytosol. Dodecanoyl-[acyl-carrier-protein] hydrolase (EC 3.1.2.21), encoded by MAGs_co_8030_fna4_36151_33743.
Subsystem: stearate biosynthesis IV

- L-Glutamate + UDP-L-Ara4O <-> 2-Oxoglutarate + UDP-L-Ara4N in the cytosol. rxn07474 (EC 2.6.1.92, 2.6.1.87), encoded by MAGs_co_8030_fna12_14028_12964.
Subsystem: polymyxin resistance

- H2O + NAD + AIR -> 4 H+ + 2 Formate + NADH + 4-Amino-5-phosphomethyl-2-methylpyrimidine in the cytosol. 4-amino-2-methyl-5-phosphomethylpyrimidine synthetase (EC 4.1.99.17), encoded by MAGs_co_8030_fna3_5131_6384 or MAGs_co_8030_fna5_10980_9730.
- S-Adenosyl-L-methionine + AIR -> 2 H+ + Formate + L-Methionine + 4-Amino-5-phosphomethyl-2-methylpyrimidine + 5'-Deoxyadenosine + CO in the cytosol. thiC (gene name) (EC 4.1.99.17), encoded by MAGs_co_8030_fna3_5131_6384 or MAGs_co_8030_fna5_10980_9730.
Subsystem: 4-amino-2-methyl-5-diphosphomethylpyrimidine biosynthesis

- Pyruvate + H2O + Ubiquinone-8 -> CO2 + Acetate + Ubiquinol-8 in the cytosol. pyruvic (cytochrome b1) dehydrogenase (EC 1.2.5.1, 1.2.2.2), encoded by MAGs_co_8030_fna2_22426_20765.
Subsystem: pyruvate to cytochrome bo oxidase electron transfer

- Pyruvate + H2O + Ubiquinone-8 -> CO2 + Acetate + Ubiquinol-8 in the cytosol. pyruvic (cytochrome b1) dehydrogenase (EC 1.2.5.1, 1.2.2.2), encoded by MAGs_co_8030_fna2_22426_20765.
Subsystem: pyruvate to cytochrome bd oxidase electron transfer

- S-Adenosyl-L-methionine + NADH + AIR -> H+ + NH3 + Phosphate + Formate + L-Methionine + NAD + 5'-Deoxyadenosine + 5-hydroxybenzimidazole in the cytosol. 5-hydroxybenzimidazole synthase (EC 4.1.99.23), encoded by MAGs_co_8030_fna3_5134_6381 or MAGs_co_8030_fna5_10983_9721.
Subsystem: 5,6-dimethylbenzimidazole biosynthesis II (anaerobic)

- S-Adenosyl-L-methionine + NADH + AIR -> H+ + NH3 + Phosphate + Formate + L-Methionine + NAD + 5'-Deoxyadenosine + 5-hydroxybenzimidazole in the cytosol. 5-hydroxybenzimidazole synthase (EC 4.1.99.23), encoded by MAGs_co_8030_fna3_5134_6381 or MAGs_co_8030_fna5_10983_9721.
Subsystem: PWY-8095

- S-Adenosyl-L-methionine + NADH + AIR -> H+ + NH3 + Phosphate + Formate + L-Methionine + NAD + 5'-Deoxyadenosine + 5-hydroxybenzimidazole in the cytosol. 5-hydroxybenzimidazole synthase (EC 4.1.99.23), encoded by MAGs_co_8030_fna3_5134_6381 or MAGs_co_8030_fna5_10983_9721.
Subsystem: PWY-8096

- S-Adenosyl-L-methionine + NADH + AIR -> H+ + NH3 + Phosphate + Formate + L-Methionine + NAD + 5'-Deoxyadenosine + 5-hydroxybenzimidazole in the cytosol. 5-hydroxybenzimidazole synthase (EC 4.1.99.23), encoded by MAGs_co_8030_fna3_5134_6381 or MAGs_co_8030_fna5_10983_9721.
Subsystem: PWY-8097

- NAD + Isolithocholate <-> H+ + NADH + 3-Oxo-5beta-cholanate in the cytosol. 3beta-hydroxycholanate 3-dehydrogenase (NAD+) forming isoLCA (EC 1.1.1.391), encoded by MAGs_co_8030_fna65_3212_2412.
- NAD + 3beta,12alpha-dihydroxy-5beta-cholan-24-oate <-> H+ + NADH + (5beta,12alpha)-12-hydroxy-3-oxocholan-24-oate in the cytosol. 3beta-hydroxycholanate 3-dehydrogenase (NAD+) forming isoDCA (EC 1.1.1.391), encoded by MAGs_co_8030_fna65_3212_2412.
Subsystem: ISOBILE-BIOSYN

- 2 Oxidizedferredoxin + 2 H2 + CoM-S-S-CoB -> H+ + 2 Reducedferredoxin + CoM + HTP in the cytosol. H2:CoB-CoM heterodisulfide,ferredoxin reductase (EC 1.8.98.5), encoded by MAGs_co_8030_fna35_4913_2979 and MAGs_co_8030_fna50_4566_5522.
Subsystem: coenzyme B/coenzyme M regeneration IV (H2-dependent)

- 2 Oxidizedferredoxin + CoM-S-S-CoB + 2 Reduced coenzyme F420 -> H+ + 2 Reducedferredoxin + CoM + HTP + 2 Coenzyme F420-2-c0 in the cytosol. coenzyme F420:CoB-CoM heterodisulfide,ferredoxin reductase (EC 1.8.98.4), encoded by MAGs_co_8030_fna35_4913_2979.
Subsystem: coenzyme B/coenzyme M regeneration III (coenzyme F420-dependent)

- 3 H+ + 2 Reducedferredoxin + CoM-S-S-CoB -> 2 Oxidizedferredoxin + CoM + HTP in the cytosol. ferredoxin:CoB-CoM heterodisulfide reductase (EC 1.8.7.3), encoded by MAGs_co_8030_fna35_4913_2979.
Subsystem: coenzyme B/coenzyme M regeneration II (ferredoxin-dependent)

- H+ + 2 Formate + 2 Oxidizedferredoxin + CoM-S-S-CoB -> 2 CO2 + 2 Reducedferredoxin + CoM + HTP in the cytosol. formate:CoB-CoM heterodisulfide,ferredoxin reductase (EC 1.8.98.6), encoded by MAGs_co_8030_fna35_4913_2979.
Subsystem: coenzyme B/coenzyme M regeneration V (formate-dependent)

- CO2 + H+ + 2 Reducedferredoxin -> Formate + 2 Oxidizedferredoxin in the cytosol. formate dehydrogenase (ferredoxin) (EC 1.17.99.7), encoded by MAGs_co_8030_fna19_13128_11095 and MAGs_co_8030_fna19_2514_1180.
- H+ + Formate -> CO2 + H2 in the cytosol. formate dehydrogenase (hydrogenase) (EC 1.17.99.7), encoded by MAGs_co_8030_fna19_13128_11095 and MAGs_co_8030_fna19_2514_1180.
Subsystem: LWP-GS